A KEGG organism pathway
Organism: Kordia antarctica (Prokaryotes > Bacteria > Bacteroidota > Kordia)
Derived from the reference map by orthology, which does not show that the pathway is active here.

[Reaction sequence 1]
(1) Acetyl-[acyl-carrier protein] + Malonyl-[acyl-carrier protein] => Acetoacetyl-[acp]. Acetyl-[acyl-carrier protein] + Malonyl-[acyl-carrier protein] <=> Acetoacetyl-[acp] + CO2 + Acyl-carrier protein (R04355, EC 2.3.1.179, 2.3.1.41). Catalysed by 3-oxoacyl-[acyl-carrier-protein] synthase I: fabF_1 (IMCC3317_22570), fabF_5 (IMCC3317_45090); 3-oxoacyl-[acyl-carrier-protein] synthase II: fabF_2 (IMCC3317_22650), fabF_3 (IMCC3317_30100).
(2) Acetoacetyl-[acp] => (3R)-3-Hydroxybutanoyl-[acyl-carrier protein]. (3R)-3-Hydroxybutanoyl-[acyl-carrier protein] + NADP+ <=> Acetoacetyl-[acp] + NADPH + H+ (R04533, EC 1.1.1.100). Catalysed by 3-oxoacyl-[acyl-carrier protein] reductase: fabG_1 (IMCC3317_03830), fabG_2 (IMCC3317_07090), linC (IMCC3317_10650), fabG_3 (IMCC3317_20350), fabG_4 (IMCC3317_22510), fabG_5 (IMCC3317_22740), tsaC1 (IMCC3317_39810).
(3) (3R)-3-Hydroxybutanoyl-[acyl-carrier protein] => But-2-enoyl-[acyl-carrier protein]. (3R)-3-Hydroxybutanoyl-[acyl-carrier protein] <=> But-2-enoyl-[acyl-carrier protein] + H2O (R04428, EC 4.2.1.59). Catalysed by 3-hydroxyacyl-[acyl-carrier-protein] dehydratase: IMCC3317_22690, fabZ_2 (IMCC3317_45080); UDP-3-O-[3-hydroxymyristoyl] N-acetylglucosamine deacetylase / 3-hydroxyacyl-[acyl-carrier-protein] dehydratase: lpxC (IMCC3317_03770).
(4) But-2-enoyl-[acyl-carrier protein] => Butyryl-[acp]. Butyryl-[acp] + NAD+ <=> But-2-enoyl-[acyl-carrier protein] + NADH + H+ (R04429, EC 1.3.1.9). Catalysed by enoyl-[acyl-carrier protein] reductase I: fabI (IMCC3317_01330); enoyl-[acyl-carrier protein] reductase II: IMCC3317_43260. Alternatively: Butyryl-[acp] + NADP+ <=> But-2-enoyl-[acyl-carrier protein] + NADPH + H+ (R04430, EC 1.3.1.10, 1.3.1.104). Catalysed by enoyl-[acyl-carrier protein] reductase I: fabI; enoyl-[acyl-carrier protein] reductase III: fabL (IMCC3317_45070).
(5) Butyryl-[acp] + Malonyl-[acyl-carrier protein] => 3-Oxohexanoyl-[acp]. Butyryl-[acp] + Malonyl-[acyl-carrier protein] <=> 3-Oxohexanoyl-[acp] + CO2 + Acyl-carrier protein (R04952, EC 2.3.1.179, 2.3.1.41). Catalysed by 3-oxoacyl-[acyl-carrier-protein] synthase I: fabF_1, fabF_5; 3-oxoacyl-[acyl-carrier-protein] synthase II: fabF_2, fabF_3.
(6) 3-Oxohexanoyl-[acp] => (3R)-3-Hydroxyhexanoyl-[acyl-carrier protein]. (3R)-3-Hydroxyhexanoyl-[acyl-carrier protein] + NADP+ <=> 3-Oxohexanoyl-[acp] + NADPH + H+ (R04953, EC 1.1.1.100). Catalysed by 3-oxoacyl-[acyl-carrier protein] reductase: fabG_1, fabG_2, linC, fabG_3, fabG_4, fabG_5, tsaC1.
(7) (3R)-3-Hydroxyhexanoyl-[acyl-carrier protein] => trans-Hex-2-enoyl-[acp]. (3R)-3-Hydroxyhexanoyl-[acyl-carrier protein] <=> trans-Hex-2-enoyl-[acp] + H2O (R04954, EC 4.2.1.59). Catalysed by 3-hydroxyacyl-[acyl-carrier-protein] dehydratase: IMCC3317_22690, fabZ_2; UDP-3-O-[3-hydroxymyristoyl] N-acetylglucosamine deacetylase / 3-hydroxyacyl-[acyl-carrier-protein] dehydratase: lpxC.
(8) trans-Hex-2-enoyl-[acp] => Hexanoyl-[acp]. Hexanoyl-[acp] + NAD+ <=> trans-Hex-2-enoyl-[acp] + NADH + H+ (R04955, EC 1.3.1.9). Catalysed by enoyl-[acyl-carrier protein] reductase I: fabI; enoyl-[acyl-carrier protein] reductase II: IMCC3317_43260. Alternatively: Hexanoyl-[acp] + NADP+ <=> trans-Hex-2-enoyl-[acp] + NADPH + H+ (R04956, EC 1.3.1.10, 1.3.1.104). Catalysed by enoyl-[acyl-carrier protein] reductase I: fabI; enoyl-[acyl-carrier protein] reductase III: fabL.
(9) Hexanoyl-[acp] + Malonyl-[acyl-carrier protein] => 3-Oxooctanoyl-[acp]. Hexanoyl-[acp] + Malonyl-[acyl-carrier protein] <=> 3-Oxooctanoyl-[acp] + CO2 + Acyl-carrier protein (R04957, EC 2.3.1.179, 2.3.1.41). Catalysed by 3-oxoacyl-[acyl-carrier-protein] synthase I: fabF_1, fabF_5; 3-oxoacyl-[acyl-carrier-protein] synthase II: fabF_2, fabF_3.
(10) 3-Oxooctanoyl-[acp] => (3R)-3-Hydroxyoctanoyl-[acyl-carrier protein]. (3R)-3-Hydroxyoctanoyl-[acyl-carrier protein] + NADP+ <=> 3-Oxooctanoyl-[acp] + NADPH + H+ (R04536, EC 1.1.1.100). Catalysed by 3-oxoacyl-[acyl-carrier protein] reductase: fabG_1, fabG_2, linC, fabG_3, fabG_4, fabG_5, tsaC1.
(11) (3R)-3-Hydroxyoctanoyl-[acyl-carrier protein] => trans-Oct-2-enoyl-[acp]. (3R)-3-Hydroxyoctanoyl-[acyl-carrier protein] <=> trans-Oct-2-enoyl-[acp] + H2O (R04537, EC 4.2.1.59). Catalysed by 3-hydroxyacyl-[acyl-carrier-protein] dehydratase: IMCC3317_22690, fabZ_2; UDP-3-O-[3-hydroxymyristoyl] N-acetylglucosamine deacetylase / 3-hydroxyacyl-[acyl-carrier-protein] dehydratase: lpxC.
(12) trans-Oct-2-enoyl-[acp] => Octanoyl-[acp]. Octanoyl-[acp] + NAD+ <=> trans-Oct-2-enoyl-[acp] + NADH + H+ (R04958, EC 1.3.1.9). Catalysed by enoyl-[acyl-carrier protein] reductase I: fabI; enoyl-[acyl-carrier protein] reductase II: IMCC3317_43260. Alternatively: Octanoyl-[acp] + NADP+ <=> trans-Oct-2-enoyl-[acp] + NADPH + H+ (R04959, EC 1.3.1.10, 1.3.1.104). Catalysed by enoyl-[acyl-carrier protein] reductase I: fabI; enoyl-[acyl-carrier protein] reductase III: fabL.
(13) Octanoyl-[acp] + Malonyl-[acyl-carrier protein] => 3-Oxodecanoyl-[acp]. Octanoyl-[acp] + Malonyl-[acyl-carrier protein] <=> 3-Oxodecanoyl-[acp] + CO2 + Acyl-carrier protein (R04960, EC 2.3.1.179, 2.3.1.41). Catalysed by 3-oxoacyl-[acyl-carrier-protein] synthase I: fabF_1, fabF_5; 3-oxoacyl-[acyl-carrier-protein] synthase II: fabF_2, fabF_3.
(14) 3-Oxodecanoyl-[acp] => (3R)-3-Hydroxydecanoyl-[acyl-carrier protein]. (3R)-3-Hydroxydecanoyl-[acyl-carrier protein] + NADP+ <=> 3-Oxodecanoyl-[acp] + NADPH (R04534, EC 1.1.1.100). Catalysed by 3-oxoacyl-[acyl-carrier protein] reductase: fabG_1, fabG_2, linC, fabG_3, fabG_4, fabG_5, tsaC1.
(15) (3R)-3-Hydroxydecanoyl-[acyl-carrier protein] => trans-Dec-2-enoyl-[acp]. (3R)-3-Hydroxydecanoyl-[acyl-carrier protein] <=> trans-Dec-2-enoyl-[acp] + H2O (R04535, EC 4.2.1.59). Catalysed by 3-hydroxyacyl-[acyl-carrier-protein] dehydratase: IMCC3317_22690, fabZ_2; UDP-3-O-[3-hydroxymyristoyl] N-acetylglucosamine deacetylase / 3-hydroxyacyl-[acyl-carrier-protein] dehydratase: lpxC.
(16) trans-Dec-2-enoyl-[acp] => Decanoyl-[acp]. Decanoyl-[acp] + NAD+ <=> trans-Dec-2-enoyl-[acp] + NADH + H+ (R04961, EC 1.3.1.9). Catalysed by enoyl-[acyl-carrier protein] reductase I: fabI; enoyl-[acyl-carrier protein] reductase II: IMCC3317_43260. Alternatively: Decanoyl-[acp] + NADP+ <=> trans-Dec-2-enoyl-[acp] + NADPH + H+ (R04962, EC 1.3.1.10, 1.3.1.104). Catalysed by enoyl-[acyl-carrier protein] reductase I: fabI; enoyl-[acyl-carrier protein] reductase III: fabL.
(17) Decanoyl-[acp] + Malonyl-[acyl-carrier protein] => 3-Oxododecanoyl-[acp]. Decanoyl-[acp] + Malonyl-[acyl-carrier protein] <=> 3-Oxododecanoyl-[acp] + CO2 + Acyl-carrier protein (R04963, EC 2.3.1.179, 2.3.1.41). Catalysed by 3-oxoacyl-[acyl-carrier-protein] synthase I: fabF_1, fabF_5; 3-oxoacyl-[acyl-carrier-protein] synthase II: fabF_2, fabF_3.
(18) 3-Oxododecanoyl-[acp] => (3R)-3-Hydroxydodecanoyl-[acyl-carrier protein]. (3R)-3-Hydroxydodecanoyl-[acyl-carrier protein] + NADP+ <=> 3-Oxododecanoyl-[acp] + NADPH + H+ (R04964, EC 1.1.1.100). Catalysed by 3-oxoacyl-[acyl-carrier protein] reductase: fabG_1, fabG_2, linC, fabG_3, fabG_4, fabG_5, tsaC1.
(19) (3R)-3-Hydroxydodecanoyl-[acyl-carrier protein] => trans-Dodec-2-enoyl-[acp]. (3R)-3-Hydroxydodecanoyl-[acyl-carrier protein] <=> trans-Dodec-2-enoyl-[acp] + H2O (R04965, EC 4.2.1.59). Catalysed by 3-hydroxyacyl-[acyl-carrier-protein] dehydratase: IMCC3317_22690, fabZ_2; UDP-3-O-[3-hydroxymyristoyl] N-acetylglucosamine deacetylase / 3-hydroxyacyl-[acyl-carrier-protein] dehydratase: lpxC.
(20) trans-Dodec-2-enoyl-[acp] => Dodecanoyl-[acyl-carrier protein]. Dodecanoyl-[acyl-carrier protein] + NAD+ <=> trans-Dodec-2-enoyl-[acp] + NADH + H+ (R04724, EC 1.3.1.9). Catalysed by enoyl-[acyl-carrier protein] reductase I: fabI; enoyl-[acyl-carrier protein] reductase II: IMCC3317_43260. Alternatively: Dodecanoyl-[acyl-carrier protein] + NADP+ <=> trans-Dodec-2-enoyl-[acp] + NADPH + H+ (R04725, EC 1.3.1.10, 1.3.1.104). Catalysed by enoyl-[acyl-carrier protein] reductase I: fabI; enoyl-[acyl-carrier protein] reductase III: fabL.
(21) Dodecanoyl-[acyl-carrier protein] + Malonyl-[acyl-carrier protein] => 3-Oxotetradecanoyl-[acp]. Dodecanoyl-[acyl-carrier protein] + Malonyl-[acyl-carrier protein] <=> 3-Oxotetradecanoyl-[acp] + CO2 + Acyl-carrier protein (R04726, EC 2.3.1.179, 2.3.1.41). Catalysed by 3-oxoacyl-[acyl-carrier-protein] synthase I: fabF_1, fabF_5; 3-oxoacyl-[acyl-carrier-protein] synthase II: fabF_2, fabF_3.
(22) 3-Oxotetradecanoyl-[acp] => (3R)-3-Hydroxytetradecanoyl-[acyl-carrier protein]. (3R)-3-Hydroxytetradecanoyl-[acyl-carrier protein] + NADP+ <=> 3-Oxotetradecanoyl-[acp] + NADPH + H+ (R04566, EC 1.1.1.100). Catalysed by 3-oxoacyl-[acyl-carrier protein] reductase: fabG_1, fabG_2, linC, fabG_3, fabG_4, fabG_5, tsaC1.
(23) (3R)-3-Hydroxytetradecanoyl-[acyl-carrier protein] => trans-Tetradec-2-enoyl-[acp]. (3R)-3-Hydroxytetradecanoyl-[acyl-carrier protein] <=> trans-Tetradec-2-enoyl-[acp] + H2O (R04568, EC 4.2.1.59). Catalysed by 3-hydroxyacyl-[acyl-carrier-protein] dehydratase: IMCC3317_22690, fabZ_2; UDP-3-O-[3-hydroxymyristoyl] N-acetylglucosamine deacetylase / 3-hydroxyacyl-[acyl-carrier-protein] dehydratase: lpxC.
(24) trans-Tetradec-2-enoyl-[acp] => Tetradecanoyl-[acp]. Tetradecanoyl-[acp] + NAD+ <=> trans-Tetradec-2-enoyl-[acp] + NADH + H+ (R04966, EC 1.3.1.9). Catalysed by enoyl-[acyl-carrier protein] reductase I: fabI; enoyl-[acyl-carrier protein] reductase II: IMCC3317_43260. Alternatively: Tetradecanoyl-[acp] + NADP+ <=> trans-Tetradec-2-enoyl-[acp] + NADPH + H+ (R04967, EC 1.3.1.10, 1.3.1.104). Catalysed by enoyl-[acyl-carrier protein] reductase I: fabI; enoyl-[acyl-carrier protein] reductase III: fabL.
(25) Tetradecanoyl-[acp] + Malonyl-[acyl-carrier protein] => 3-Oxohexadecanoyl-[acp]. Tetradecanoyl-[acp] + Malonyl-[acyl-carrier protein] <=> 3-Oxohexadecanoyl-[acp] + CO2 + Acyl-carrier protein (R04968, EC 2.3.1.179, 2.3.1.41). Catalysed by 3-oxoacyl-[acyl-carrier-protein] synthase I: fabF_1, fabF_5; 3-oxoacyl-[acyl-carrier-protein] synthase II: fabF_2, fabF_3.
(26) 3-Oxohexadecanoyl-[acp] => (3R)-3-Hydroxypalmitoyl-[acyl-carrier protein]. (3R)-3-Hydroxypalmitoyl-[acyl-carrier protein] + NADP+ <=> 3-Oxohexadecanoyl-[acp] + NADPH + H+ (R04543, EC 1.1.1.100). Catalysed by 3-oxoacyl-[acyl-carrier protein] reductase: fabG_1, fabG_2, linC, fabG_3, fabG_4, fabG_5, tsaC1.
(27) (3R)-3-Hydroxypalmitoyl-[acyl-carrier protein] => trans-Hexadec-2-enoyl-[acp]. (3R)-3-Hydroxypalmitoyl-[acyl-carrier protein] <=> trans-Hexadec-2-enoyl-[acp] + H2O (R04544, EC 4.2.1.59). Catalysed by 3-hydroxyacyl-[acyl-carrier-protein] dehydratase: IMCC3317_22690, fabZ_2; UDP-3-O-[3-hydroxymyristoyl] N-acetylglucosamine deacetylase / 3-hydroxyacyl-[acyl-carrier-protein] dehydratase: lpxC.
(28) trans-Hexadec-2-enoyl-[acp] => Hexadecanoyl-[acp]. Hexadecanoyl-[acp] + NAD+ <=> trans-Hexadec-2-enoyl-[acp] + NADH + H+ (R04969, EC 1.3.1.9). Catalysed by enoyl-[acyl-carrier protein] reductase I: fabI; enoyl-[acyl-carrier protein] reductase II: IMCC3317_43260. Alternatively: Hexadecanoyl-[acp] + NADP+ <=> trans-Hexadec-2-enoyl-[acp] + NADPH + H+ (R04970, EC 1.3.1.10, 1.3.1.104). Catalysed by enoyl-[acyl-carrier protein] reductase I: fabI; enoyl-[acyl-carrier protein] reductase III: fabL.

[Reaction sequence 2 (genes listed for only part of it)]
(1) Acetyl-CoA => Malonyl-CoA. ATP + Acetyl-CoA + HCO3- <=> ADP + Orthophosphate + Malonyl-CoA (R00742, EC 6.4.1.2). Catalysed by acetyl-CoA carboxylase, biotin carboxylase subunit: accC (IMCC3317_29500); acetyl-CoA carboxylase carboxyl transferase subunit alpha: accA (IMCC3317_45990); acetyl-CoA carboxylase carboxyl transferase subunit beta: accD (IMCC3317_38870); acetyl-CoA carboxylase biotin carboxyl carrier protein: accB (IMCC3317_29510).
(2) Malonyl-CoA => Malonyl-[acyl-carrier protein]. Malonyl-CoA + Acyl-carrier protein <=> CoA + Malonyl-[acyl-carrier protein] (R01626, EC 2.3.1.39). Catalysed by [acyl-carrier-protein] S-malonyltransferase: fabD (IMCC3317_36860).
(3) From the substrate of step 1: Acetyl-CoA => Acetyl-[acyl-carrier protein]. Reaction R01624. No gene is listed for this step.
(4) Acetyl-[acyl-carrier protein] + Malonyl-[acyl-carrier protein] => Acetoacetyl-[acp]. Reaction R04355 (fabF_1, fabF_5, fabF_2, fabF_3), as in step 1 of reaction sequence 1.
* Alternative to steps 3-4: Acetyl-CoA + Malonyl-[acyl-carrier protein] => Acetoacetyl-[acp]. Acetyl-CoA + Malonyl-[acyl-carrier protein] <=> Acetoacetyl-[acp] + CoA + CO2 (R10707, EC 2.3.1.180). Catalysed by 3-oxoacyl-[acyl-carrier-protein] synthase III: fabH_1 (IMCC3317_12920), fabH_2 (IMCC3317_20140), fabH_3 (IMCC3317_29520), fabH_4 (IMCC3317_41960).

[Further reactions]
* (S)-3-Hydroxyhexadecanoyl-CoA <=> 3-Oxopalmitoyl-CoA. (S)-3-Hydroxyhexadecanoyl-CoA + NAD+ <=> 3-Oxopalmitoyl-CoA + NADH + H+ (R04737, EC 1.1.1.35). Catalysed by 3-hydroxyacyl-CoA dehydrogenase: fadN (IMCC3317_00420).
* 3-Oxopalmitoyl-CoA <=> Tetradecanoyl-CoA + Acetyl-CoA. Tetradecanoyl-CoA + Acetyl-CoA <=> CoA + 3-Oxopalmitoyl-CoA (R03991, EC 2.3.1.16). Catalysed by acetyl-CoA acyltransferase: fadA (IMCC3317_00410).
* (S)-3-Hydroxytetradecanoyl-CoA <=> 3-Oxotetradecanoyl-CoA. (S)-3-Hydroxytetradecanoyl-CoA + NAD+ <=> 3-Oxotetradecanoyl-CoA + NADH (R04739, EC 1.1.1.35). Catalysed by 3-hydroxyacyl-CoA dehydrogenase: fadN.
* 3-Oxotetradecanoyl-CoA <=> Lauroyl-CoA + Acetyl-CoA. Lauroyl-CoA + Acetyl-CoA <=> CoA + 3-Oxotetradecanoyl-CoA (R03858, EC 2.3.1.16). Catalysed by acetyl-CoA acyltransferase: fadA.
* (S)-3-Hydroxydodecanoyl-CoA <=> 3-Oxododecanoyl-CoA. (S)-3-Hydroxydodecanoyl-CoA + NAD+ <=> 3-Oxododecanoyl-CoA + NADH + H+ (R04741, EC 1.1.1.35). Catalysed by 3-hydroxyacyl-CoA dehydrogenase: fadN.
* 3-Oxododecanoyl-CoA <=> Decanoyl-CoA + Acetyl-CoA. Decanoyl-CoA + Acetyl-CoA <=> CoA + 3-Oxododecanoyl-CoA (R04742, EC 2.3.1.16). Catalysed by acetyl-CoA acyltransferase: fadA.
* (S)-Hydroxydecanoyl-CoA <=> 3-Oxodecanoyl-CoA. (S)-Hydroxydecanoyl-CoA + NAD+ <=> 3-Oxodecanoyl-CoA + NADH + H+ (R04743, EC 1.1.1.35). Catalysed by 3-hydroxyacyl-CoA dehydrogenase: fadN.
* 3-Oxodecanoyl-CoA <=> Octanoyl-CoA + Acetyl-CoA. Octanoyl-CoA + Acetyl-CoA <=> CoA + 3-Oxodecanoyl-CoA (R03778, EC 2.3.1.16). Catalysed by acetyl-CoA acyltransferase: fadA.
* (S)-3-Hydroxyoctanoyl-CoA <=> 3-Oxooctanoyl-CoA. (S)-3-Hydroxyoctanoyl-CoA + NAD+ <=> 3-Oxooctanoyl-CoA + NADH + H+ (R04745, EC 1.1.1.35). Catalysed by 3-hydroxyacyl-CoA dehydrogenase: fadN.
* 3-Oxooctanoyl-CoA <=> Hexanoyl-CoA + Acetyl-CoA. Hexanoyl-CoA + Acetyl-CoA <=> CoA + 3-Oxooctanoyl-CoA (R04747, EC 2.3.1.16). Catalysed by acetyl-CoA acyltransferase: fadA.
* (S)-Hydroxyhexanoyl-CoA <=> 3-Oxohexanoyl-CoA. (S)-Hydroxyhexanoyl-CoA + NAD+ <=> 3-Oxohexanoyl-CoA + NADH + H+ (R04748, EC 1.1.1.35). Catalysed by 3-hydroxyacyl-CoA dehydrogenase: fadN.
* 3-Oxohexanoyl-CoA <=> Butanoyl-CoA + Acetyl-CoA. Acetyl-CoA + Butanoyl-CoA <=> CoA + 3-Oxohexanoyl-CoA (R01177, EC 2.3.1.16, 2.3.1.9). Catalysed by acetyl-CoA C-acetyltransferase: phbA (IMCC3317_13260); acetyl-CoA acyltransferase: fadA.
* (S)-3-Hydroxybutanoyl-CoA <=> Acetoacetyl-CoA. (S)-3-Hydroxybutanoyl-CoA + NAD+ <=> Acetoacetyl-CoA + NADH + H+ (R01975, EC 1.1.1.35). Catalysed by 3-hydroxyacyl-CoA dehydrogenase: fadN.
* Acetoacetyl-CoA <=> Acetyl-CoA. 2 Acetyl-CoA <=> CoA + Acetoacetyl-CoA (R00238, EC 2.3.1.16, 2.3.1.9). Catalysed by acetyl-CoA C-acetyltransferase: phbA; acetyl-CoA acyltransferase: fadA.
* Hexadecanoic acid => Palmitoyl-CoA. ATP + Hexadecanoic acid + CoA <=> AMP + Palmitoyl-CoA + Diphosphate (R01280, EC 6.2.1.3). Catalysed by long-chain-fatty-acid---CoA ligase: IMCC3317_00460, IMCC3317_12930.
* Hexadecanoyl-[acp] => 3-Oxostearoyl-[acp]. Hexadecanoyl-[acp] + Malonyl-[acyl-carrier protein] <=> 3-Oxostearoyl-[acp] + Acyl-carrier protein + CO2 (R07762, EC 2.3.1.179, 2.3.1.41). Catalysed by 3-oxoacyl-[acyl-carrier-protein] synthase I: fabF_1, fabF_5; 3-oxoacyl-[acyl-carrier-protein] synthase II: fabF_2, fabF_3.
* 3-Oxostearoyl-[acp] => (3R)-3-Hydroxyoctadecanoyl-[acyl-carrier protein]. 3-Oxostearoyl-[acp] + NADPH + H+ <=> (3R)-3-Hydroxyoctadecanoyl-[acyl-carrier protein] + NADP+ (R07763, EC 1.1.1.100). Catalysed by 3-oxoacyl-[acyl-carrier protein] reductase: fabG_1, fabG_2, linC, fabG_3, fabG_4, fabG_5, tsaC1.
* (3R)-3-Hydroxyoctadecanoyl-[acyl-carrier protein] => (2E)-Octadecenoyl-[acp]. (3R)-3-Hydroxyoctadecanoyl-[acyl-carrier protein] <=> (2E)-Octadecenoyl-[acp] + H2O (R07764, EC 2.3.1.-, 4.2.1.-). Catalysed by 3-hydroxyacyl-[acyl-carrier-protein] dehydratase: IMCC3317_22690, fabZ_2.
* (2E)-Octadecenoyl-[acp] => Octadecanoyl-[acyl-carrier protein]. (2E)-Octadecenoyl-[acp] + NADH + H+ <=> Octadecanoyl-[acyl-carrier protein] + NAD+ (R07765, EC 1.3.1.9). Catalysed by enoyl-[acyl-carrier protein] reductase I: fabI; enoyl-[acyl-carrier protein] reductase II: IMCC3317_43260.
* Links Octadecanoyl-[acyl-carrier protein] and Oleoyl-[acyl-carrier protein]. Octadecanoyl-[acyl-carrier protein] + 2 Reduced ferredoxin + Oxygen + 2 H+ <=> Oleoyl-[acyl-carrier protein] + 2 Oxidized ferredoxin + 2 H2O (R03370, EC 1.14.19.2). Catalysed by acyl-[acyl-carrier protein] desaturase: desA1 (IMCC3317_30470).

The pathway described above: Fatty acid metabolism - Kordia antarctica
KEGG pathway kan01212
Class: Pathway map

[Modules complete in this genome]
* beta-Oxidation, acyl-CoA synthesis (M00086)
* Fatty acid biosynthesis, initiation (M00082)
* Fatty acid biosynthesis, elongation (M00083)
